Arginine and proline metabolism in Veillonella atypica
Subsystem of 39777.9 (emmamglass/PATHGENN), a genome-scale metabolic model of Veillonella atypica. It holds 26 reactions and 23 genes.
The model file names no subsystems; reactions are grouped by the subsystem or pathway that their identifiers have in BiGG, VMH, KEGG or MetaCyc, so a group may be only a fragment of its pathway.
Identifiers like vat:B7L28_02935 are KEGG genes, often of other species, which seem to stand in for this genome's matching genes.

1. ARGDC, EC 4.1.1.19
   L-Arginine + H+ ⇌ Agmatine + CO2  (cytosol)
   Genes: vat:B7L28_02935

2. 4-Guanidinobutanamide amidohydrolase, EC 3.5.1.4
   4-Guanidinobutanamide + H2O → 4-Guanidinobutanoate + NH3  (cytosol)
   Genes: lagg:B0E33_10030 or paee:R70331_07235

3. 2-N-acetyl-L-ornithine:2-oxoglutarate 5-aminotransferase, EC 2.6.1.11
   N-Acetylornithine + 2-Oxoglutarate ⇌ 2-Acetamido-5-oxopentanoate + L-Glutamate  (cytosol)
   Genes: vat:B7L28_06595

4. L-erythro-4-Hydroxyglutamate:2-oxoglutarate aminotransferase, EC 2.6.1.1, 2.6.1.23
   (2S,4R)-2-amino-4-hydroxypentanedioate + 2-Oxoglutarate ⇌ (2R)-2-hydroxy-4-oxopentanedioate + L-Glutamate  (cytosol)
   Genes: vat:B7L28_00630

5. ATP-L-glutamate 5-phosphotransferase, EC 2.7.2.11
   ATP + L-Glutamate ⇌ L-Glutamyl 5-phosphate + ADP  (cytosol)
   Genes: vat:B7L28_03910

6. Glutamate-5-Semialdehyde Dehydrogenase, Glyoxysome, EC 1.2.1.41
   NADPH + H+ + L-Glutamyl 5-phosphate → L-Glutamate5-semialdehyde + NADP + Phosphate  (cytosol)
   Genes: vat:B7L28_03915

7. N-Acetyl-G-Glutamyl-Phosphate Reductase, Irreversible, Mitochondrial, EC 1.2.1.38
   NADPH + H+ + n-acetylglutamyl-phosphate ⇌ NADP + Phosphate + 2-Acetamido-5-oxopentanoate  (cytosol)
   Genes: vat:B7L28_06605

8. rxn05124, EC 1.4.3.-, 1.4.3.M3
   gamma-L-Glutamylputrescine + H2O + O2 → gamma-glutamyl-gamma-butyraldehyde + NH3 + H2O2  (cytosol)
   Genes: bac:BamMC406_5161

9. Atp:L-Arginine Nomega-Phosphotransferase, EC 2.7.3.3
   ATP + L-Arginine ⇌ Phosphoarginine + ADP + H+  (cytosol)
   Genes: mya:MORIYA_0266

10. N4-Acetylaminobutanal:NAD+ oxidoreductase, EC 1.2.1.3
   N4-Acetylaminobutanal + H2O + NAD ⇌ 4-Acetamidobutanoate + NADH + 2 H+  (cytosol)
   Genes: vat:B7L28_07005

11. 4-Aminobutyraldehyde:NAD+ oxidoreductase, EC 1.2.1.3
   4-Aminobutanal + H2O + NADP ⇌ GABA + NADPH + 2 H+  (cytosol)
   Genes: vat:B7L28_07005

12. 1-pyrroline dehydrogenase, EC 1.2.1.-, 1.2.1.19, 1.2.1.3
   H2O + NAD + 4-Aminobutanal ⇌ NADH + 2 H+ + GABA  (cytosol)
   Genes: vat:B7L28_07005

13. ACETYLGLUTKIN-RXN, EC 2.7.2.8
   N-Acetyl-L-glutamate + ATP ⇌ n-acetylglutamyl-phosphate + ADP  (cytosol)
   Genes: vat:B7L28_06600

14. Creatinine iminohydrolase, EC 3.5.4.1, 3.5.4.21
   Creatinine + H2O + H+ ⇌ N-Methylhydantoin + NH3  (cytosol)
   Genes: loki:Lokiarch_40350

15. N-Methylimidazolidine-2,4-dione amidohydrolase (ATP-hydrolysing), EC 3.5.2.14
   N-Methylhydantoin + 2 H2O + ATP → N-Carbamoylsarcosine + ADP + Phosphate + 2 H+  (cytosol)
   Genes: mls:MSLAZ_1102

16. HPROa, EC 1.5.1.2
   trans-4-Hydroxy-L-proline + NAD ⇌ 3-Hydroxy-L-1-pyrroline-5-carboxylate + NADH + 2 H+  (cytosol)
   Genes: fpla:A4U99_07255 or vat:B7L28_07225

17. L-hydroxyproline dehydrogenase (NADP), EC 1.5.1.2
   NADP + trans-4-Hydroxy-L-proline ⇌ NADPH + 2 H+ + 3-Hydroxy-L-1-pyrroline-5-carboxylate  (cytosol)
   Genes: fpla:A4U99_07255 or vat:B7L28_07225

18. D-Aspartate:2-oxoglutarate aminotransferase, EC 2.6.1.21
   D-Aspartate + 4-Hydroxy-2-oxoglutarate ⇌ 4-Hydroxy-L-glutamate + Oxaloacetate  (cytosol)
   Genes: vat:B7L28_02230

19. Canavanase, EC 3.5.3.1
   H2O + L-Arginine → Ornithine + Urea  (cytosol)

20. Ornithine Decarboxylase, EC 4.1.1.17
   Ornithine + H+ → CO2 + Putrescine  (cytosol)
   Genes: vat:B7L28_02650

21. L-Ornithine Ammonia-Lyase (Cyclizing; L-Proline-Forming), EC 4.3.1.12
   Ornithine → L-Proline + NH3  (cytosol)
   Genes: car:cauri_1343

22. 1-pyrroline-5-carboxylate reductase, EC 1.5.1.2
   NADP + L-Proline ⇌ 1-Pyrroline-5-carboxylate + NADPH + 2 H+  (cytosol)
   Genes: fpla:A4U99_07255 or vat:B7L28_07225

23. 1-pyrroline-5-carboxylate reductase, EC 1.5.1.2
   NAD + L-Proline ⇌ NADH + 2 H+ + 1-Pyrroline-5-carboxylate  (cytosol)
   Genes: fpla:A4U99_07255 or vat:B7L28_07225

24. Carbamoyl-phosphate:L-ornithine carbamoyltransferase, EC 2.1.3.3
   Ornithine + Carbamoylphosphate → Phosphate + H+ + Citrulline  (cytosol)
   Genes: vat:B7L28_06610 or stq:Spith_0607

25. Urea:carbon-dioxide ligase (ADP-forming), EC 6.3.4.6
   Urea + ATP + H2CO3 ⇌ Allophanate + ADP + Phosphate + H+  (cytosol)
   Genes: htq:FRZ44_06530

26. Urea-1-carboxylate amidohydrolase, EC 3.5.1.54
   Allophanate + H2O + 3 H+ → 2 CO2 + 2 NH3  (cytosol)
   Genes: rsp:RSP_3449